Cardiolipin Biosynthesis CL(i-14:0/a-15:0/i-14:0/i-15:0) (SMP0061308, PW062259)

Organism: Homo sapiens
Category: Disease

Description
Cardiolipin (CL) is an important component of the inner mitochondrial membrane where it constitutes about 20% of the total lipid composition. It is essential for the optimal function of numerous enzymes that are involved in mitochondrial energy metabolism. (Wikipedia) Cardiolipin biosynthesis occurs mainly in the mitochondria, but there also exists an alternative synthesis route for CDP-diacylglycerol that takes place in the endoplasmic reticulum. This second route may supplement this pathway. All membrane-localized enzymes are coloured dark green in the image. First, dihydroxyacetone phosphate (or glycerone phosphate) from glycolysis is used by the cytosolic enzyme glycerol-3-phosphate dehydrogenase [NAD(+)] to synthesize sn-glycerol 3-phosphate. Second, the mitochondrial outer membrane enzyme glycerol-3-phosphate acyltransferase esterifies an acyl-group to the sn-1 position of sn-glycerol 3-phosphate to form 1-acyl-sn-glycerol 3-phosphate (lysophosphatidic acid or LPA). Third, the enzyme 1-acyl-sn-glycerol-3-phosphate acyltransferase converts LPA into phosphatidic acid (PA or 1,2-diacyl-sn-glycerol 3-phosphate) by esterifying an acyl-group to the sn-2 position of the glycerol backbone. PA is then transferred to the inner mitochondrial membrane to continue cardiolipin synthesis. Fourth, magnesium-dependent phosphatidate cytidylyltransferase catalyzes the conversion of PA into CDP-diacylglycerol. Fifth, CDP-diacylglycerol--glycerol-3-phosphate 3-phosphatidyltransferase synthesizes phosphatidylglycerophosphate (PGP). Sixth, phosphatidylglycerophosphatase and protein-tyrosine phosphatase dephosphorylates PGP to form phosphatidylglycerol (PG). Last, cardiolipin synthase catalyzes the synthesis of cardiolipin by transferring a phosphatidyl group from a second CDP-diacylglycerol to PG. It requires a divalent metal cation cofactor. Newly synthesized cardiolipins undergo remodeling, a process carried out by the enzyme tafazzin. A mutated tafazzin gene disrupts this post-synthetic remodeling and causes Barth syndrome (BTHS), an X-linked human disease (PMID: 16973164). BTHS patients seem to lack acyl specificity and consequently, many potential cardiolipin species can exist (PMID: 16226238).

Reactions
1. NADH + Dihydroxyacetone phosphate + Hydrogen Ion => NAD + Glycerol 3-phosphate; enzyme: Glycerol-3-phosphate dehydrogenase [NAD(+)], cytoplasmic (GPD1)
2. Isotetradecanoyl-CoA + Glycerol 3-phosphate => Coenzyme A + LPA(i-14:0/0:0); enzyme: Glycerol-3-phosphate acyltransferase 1, mitochondrial (GPAM)
3. LPA(i-14:0/0:0) + Anteisopentadecanoyl-CoA => Coenzyme A + PA(i-14:0/a-15:0); enzyme: 1-acyl-sn-glycerol-3-phosphate acyltransferase epsilon (AGPAT5)
4. Cytidine triphosphate + PA(i-14:0/a-15:0) => CDP-DG(i-14:0/a-15:0) + Pyrophosphate; enzyme: Phosphatidate cytidylyltransferase 2 (CDS2); EC 2.7.7.41
5. CDP-DG(i-14:0/a-15:0) + Glycerol 3-phosphate => Cytidine monophosphate + PGP(i-14:0/a-15:0); enzyme: CDP-diacylglycerol--glycerol-3-phosphate 3-phosphatidyltransferase, mitochondrial (PGS1); EC 2.7.8.5
6. Water + PGP(i-14:0/a-15:0) => PG(i-14:0/a-15:0) + Phosphate; enzyme: Phosphatidylglycerophosphatase and protein-tyrosine phosphatase 1 (PTPMT1)
7. CDP-DG(i-14:0/i-15:0) + PG(i-14:0/a-15:0) => Cytidine monophosphate + CL(i-14:0/a-15:0/i-14:0/i-15:0); enzyme: Cardiolipin synthase (CRLS1)

Linked pathways
Glycolysis via Dihydroxyacetone phosphate

Proteins
Phosphatidate cytidylyltransferase 2 (CDS2, O95674); Cardiolipin synthase (CRLS1, Q9UJA2); CDP-diacylglycerol--glycerol-3-phosphate 3-phosphatidyltransferase, mitochondrial (PGS1, Q32NB8); Glycerol-3-phosphate acyltransferase 1, mitochondrial (GPAM, Q9HCL2); Glycerol-3-phosphate dehydrogenase [NAD(+)], cytoplasmic (GPD1, P21695); Phosphatidylglycerophosphatase and protein-tyrosine phosphatase 1 (PTPMT1, Q8WUK0); 1-acyl-sn-glycerol-3-phosphate acyltransferase epsilon (AGPAT5, Q9NUQ2)

Metabolites
Anteisopentadecanoyl-CoA; CDP-DG(i-14:0/a-15:0); CDP-DG(i-14:0/i-15:0); CL(i-14:0/a-15:0/i-14:0/i-15:0); Coenzyme A; Cytidine monophosphate; Cytidine triphosphate; Dihydroxyacetone phosphate; Glycerol 3-phosphate; Hydrogen Ion; Isotetradecanoyl-CoA; LPA(i-14:0/0:0); NAD; NADH; PA(i-14:0/a-15:0); PG(i-14:0/a-15:0); PGP(i-14:0/a-15:0); Phosphate; Pyrophosphate; Water

References
PMID 16678169, PMID 21173190, PMID 22409430, PMID 18238778, PMID 16460752, PMID 24549054, PMID 7772607, PMID 14702039, PMID 17974005